One subsystem of EMBL GEMs Anaerococcus prevotii ACS 065 V Col13, a genome-scale metabolic model of Anaerococcus prevotii ACS 065 V Col13: 8 reactions and 7 genes.
The model file names no subsystems; reactions are grouped by the subsystem or pathway that their identifiers have in BiGG, VMH, KEGG or MetaCyc, so a group may be only a fragment of its pathway.

reaction | equation | compartment | EC | gene rule | PMID
Cystathionine g lyase | L-Cystathionine + H2O => 2-Oxobutanoate + L-Cysteine + Ammonium | cytosol | 4.4.1.1 | WP_004834137.1 | -
Cytosine 5 methyltransferase | S-Adenosyl-L-methionine + Cytosine <=> S-Adenosyl-L-homocysteine + H+ + 5-Methylcytosine | cytosol | 2.1.1.37 | WP_004835580.1 | -
Methionine adenosyltransferase | ATP + H2O + L-Methionine => S-Adenosyl-L-methionine + Phosphate + Diphosphate | cytosol | 2.5.1.6 | WP_004834890.1 or WP_004835098.1 | -
Methionine g lyase | H2O + L-Methionine => 2-Oxobutanoate + Ammonium + Methanethiol | cytosol | 4.4.1.11 | WP_004834137.1 | -
Methionine oxidation (spontaneous) | Hydrogen peroxide + L-Methionine => H2O + L-Methionine Sulfoxide | cytosol | - | none (spontaneous) | -
L-methionine-S-oxide reductase | L-Methionine Sulfoxide + Reduced thioredoxin => H2O + L-Methionine + Oxidized thioredoxin | cytosol | 1.8.4.14 | WP_037371856.1 or (WP_004833790.1 and WP_004834968.1) | -
Methionine oxidation 2 (spontaneous) | Hydrogen peroxide + L-Methionine => H2O + L-methionine-R-sulfoxide | cytosol | - | none (spontaneous) | -
L-methionine-R-sulfoxide reductase | L-methionine-R-sulfoxide + Reduced thioredoxin => H2O + L-Methionine + Oxidized thioredoxin | cytosol | 1.8.4.14 | WP_037371856.1 | -

Subsystem: Methionine Metabolism